Phenylalanine metabolism in Enterococcus faecium EnGen0375
Subsystem of AGORA2 Enterococcus faecium EnGen0375, a genome-scale metabolic model of Enterococcus faecium EnGen0375, version 2.01. It holds 11 reactions and 17 genes.

1. 3-deoxy-D-arabino-heptulosonate 7-phosphate synthetase (DDPA), EC 4.1.2.15
   D-Erythrose 4-phosphate + Water + Phosphoenolpyruvate => 2-Dehydro-3-deoxy-D-arabino-heptonate 7-phosphate + hydrogenphosphate  (cytosol)
   Genes: I575_RS10105 and unknown genes
   MetaNetX MNXR1486

2. 3-dehydroquinate synthase (DHQS), EC 4.2.3.4
   2-Dehydro-3-deoxy-D-arabino-heptonate 7-phosphate => 3-Dehydroquinate + hydrogenphosphate  (cytosol)
   Genes: I575_RS10110 or aroB [WP_002289143.1]
   MetaNetX MNXR1594

3. 3-dehydroquinate dehydratase, irreversible (DHQTi), EC 4.2.1.10
   3-Dehydroquinate => 3-Dehydroshikimate + Water  (cytosol)
   Genes: I575_RS09030 or E6A31_RS09485 [WP_002287741.1]
   MetaNetX MNXR55233

4. shikimate dehydrogenase (SHK3Dr), EC 1.1.1.25
   3-Dehydroshikimate + proton + Nicotinamide adenine dinucleotide phosphate - reduced <=> Nicotinamide adenine dinucleotide phosphate + Shikimate  (cytosol)
   Genes: I575_RS11190 or aroE [WP_002289627.1]
   MetaNetX MNXR55917

5. shikimate kinase (SHKK), EC 2.7.1.71
   ATP + Shikimate => ADP + proton + Shikimate 5-phosphate  (cytosol)
   Genes: 1138937.4.1305_1.peg
   MetaNetX MNXR4842

6. 3-phosphoshikimate 1-carboxyvinyltransferase (PSCVT), EC 2.5.1.19
   Phosphoenolpyruvate + Shikimate 5-phosphate <=> 5-O-(1-Carboxyvinyl)-3-phosphoshikimate + hydrogenphosphate  (cytosol)
   Genes: 1138937.4.1304_6.peg
   MetaNetX MNXR4464

7. chorismate synthase (CHORS), EC 4.2.3.5
   5-O-(1-Carboxyvinyl)-3-phosphoshikimate => chorismate + hydrogenphosphate  (cytosol)
   Genes: 1138937.4.1302_9.peg
   MetaNetX MNXR1160

8. chorismate mutase (CHORM), EC 5.4.99.5
   chorismate => Prephenate  (cytosol)
   Genes: 1138937.4.594_10.peg
   MetaNetX MNXR1159

9. L-arogenate:2-oxoglutarate aminotransferase (LARGNAT), EC 2.6.1.57
   L-Arogenate + Oxaloacetate <=> L-aspartate + Prephenate  (cytosol)
   Genes: 1138937.4.114_21.peg or 1138937.4.1955_21.peg or 1138937.4.2478_18.peg or 1138937.4.2550_21.peg or 1138937.4.269_21.peg
   MetaNetX MNXR8691

10. prephenate dehydratase (PPNDH), EC 4.2.1.51
   proton + Prephenate => Carbon dioxide + Water + keto-phenylpyruvate  (cytosol)
   Genes: 1138937.4.1306_13.peg
   MetaNetX MNXR4404

11. Phenylalanine Transaminase (PHETA1), EC 2.6.1.1, 2.6.1.42, 2.6.1.5, 2.6.1.57, 2.6.1.58, 2.6.1.9
   2-Oxoglutarate + L-phenylalanine <=> L-glutamate + keto-phenylpyruvate  (cytosol)
   Genes: 1138937.4.114_21.peg or 1138937.4.1955_21.peg or 1138937.4.2478_18.peg or 1138937.4.2550_21.peg or 1138937.4.269_21.peg
   Rhea 25155; KEGG R00694; MetaNetX MNXR102631